One subsystem of I46 (AGStecher/OMM12-Resource), a genome-scale metabolic model of [Clostridium] innocuum: 49 reactions and 4 genes.

reaction | equation | compartment | EC | gene rule | PMID
Succinyl-CoA:acetyl-CoA C-acyltransferase | CoA + 3-Oxoadipyl-CoA => Acetyl-CoA + Succinyl-CoA | cytosol | 2.3.1.9, 2.3.1.16 | QQR26025_1 or QQR26026_1 | -
acetyl-CoA:propanoyl-CoA 2-C-acetyltransferase | Acetyl-CoA + Propionyl-CoA <=> CoA + 2-Methylacetoacetyl-CoA | cytosol | 2.3.1.9, 2.3.1.16 | QQR26025_1 or QQR26026_1 | -
butanoyl-CoA:acetyl-CoA C-butanoyltransferase | Acetyl-CoA + Butyryl-CoA <=> CoA + 3-Oxohexanoyl-CoA | cytosol | 2.3.1.9, 2.3.1.16 | QQR26025_1 or QQR26026_1 | -
(S)-Hydroxyhexanoyl-CoA:NAD+ oxidoreductase | NAD + (S)-Hydroxyhexanoyl-CoA <=> H+ + NADH + 3-Oxohexanoyl-CoA | cytosol | 1.1.1.35 | QQR26030_1 | -
Octanoyl-CoA:acetyl-CoA C-acyltransferase | Acetyl-CoA + Octanoyl-CoA <=> CoA + 3-Oxodecanoyl-CoA | cytosol | 2.3.1.9, 2.3.1.16 | QQR26025_1 or QQR26026_1 | -
(S)-Hydroxydecanoyl-CoA:NAD+ oxidoreductase | NAD + (S)-Hydroxydecanoyl-CoA <=> H+ + NADH + 3-Oxodecanoyl-CoA | cytosol | 1.1.1.35 | QQR26030_1 | -
myristoyl-CoA:acetylCoA C-myristoyltransferase | Acetyl-CoA + Myristoyl-CoA <=> CoA + 3-Oxopalmitoyl-CoA | cytosol | 2.3.1.9, 2.3.1.16 | QQR26025_1 or QQR26026_1 | -
(S)-3-Hydroxyhexadecanoyl-CoA:NAD+ oxidoreductase | NAD + (S)-3-Hydroxyhexadecanoyl-CoA <=> H+ + NADH + 3-Oxopalmitoyl-CoA | cytosol | 1.1.1.35 | QQR26030_1 | -
Decanoyl-CoA:acetyl-CoA C-acyltransferase | Acetyl-CoA + Decanoyl-CoA <=> CoA + 3-Oxododecanoyl-CoA | cytosol | 2.3.1.9, 2.3.1.16 | QQR26025_1 or QQR26026_1 | -
(S)-3-Hydroxydodecanoyl-CoA:NAD+ oxidoreductase | NAD + (S)-3-Hydroxydodecanoyl-CoA <=> H+ + NADH + 3-Oxododecanoyl-CoA | cytosol | 1.1.1.35 | QQR26030_1 | -
Hexanoyl-CoA:acetyl-CoA C-acyltransferase | Acetyl-CoA + Hexanoyl-CoA <=> CoA + 3-Oxooctanoyl-CoA | cytosol | 2.3.1.9, 2.3.1.16 | QQR26025_1 or QQR26026_1 | -
(S)-Hydroxyoctanoyl-CoA:NAD+ oxidoreductase | NAD + (S)-Hydroxyoctanoyl-CoA <=> H+ + NADH + 3-Oxooctanoyl-CoA | cytosol | 1.1.1.35 | QQR26030_1 | -
rxn03796 | CoA + Benzoyl acetyl-CoA <=> H+ + Acetyl-CoA + Benzoyl-CoA | cytosol | 2.3.1.9, 2.3.1.16 | QQR26025_1 or QQR26026_1 | -
Acyl-CoA:acetyl-CoA C-acyltransferase | Acetyl-CoA + Acyl-CoA <=> CoA + 3-Oxoacyl-CoA | cytosol | 2.3.1.9, 2.3.1.16 | QQR26025_1 or QQR26026_1 | -
(3S)-3-Hydroxyacyl-CoA:NAD+ oxidoreductase | NAD + (S)-3-Hydroxyacyl-CoA <=> H+ + NADH + 3-Oxoacyl-CoA | cytosol | 1.1.1.35 | QQR26030_1 | -
Lauroyl-CoA:acetyl-CoA C-acyltransferase | Acetyl-CoA + Lauroyl-CoA <=> CoA + 3-Oxotetradecanoyl-CoA | cytosol | 2.3.1.9, 2.3.1.16 | QQR26025_1 or QQR26026_1 | -
(S)-3-Hydroxytetradecanoyl-CoA:NAD+ oxidoreductase | H+ + NADH + 3-Oxotetradecanoyl-CoA => NAD + (S)-3-Hydroxytetradecanoyl-CoA | cytosol | 1.1.1.35 | QQR26030_1 | -
(S)-3-Hydroxytetradecanoyl-CoA hydro-lyase | (S)-3-Hydroxytetradecanoyl-CoA <=> H2O + (2E)-Tetradecenoyl-CoA | cytosol | 4.2.1.74 | QQR26031_1 | -
rxn07681 | Acetyl-CoA + OPC6-CoA <=> CoA + 3-Oxo-OPC8-CoA | cytosol | 2.3.1.9, 2.3.1.16 | QQR26025_1 or QQR26026_1 | -
rxn07680 | NAD + 3-Hydroxy-OPC8-CoA <=> H+ + NADH + 3-Oxo-OPC8-CoA | cytosol | 1.1.1.35 | QQR26030_1 | -
rxn07685 | Acetyl-CoA + OPC4-CoA <=> CoA + 3-Oxo-OPC6-CoA | cytosol | 2.3.1.9, 2.3.1.16 | QQR26025_1 or QQR26026_1 | -
rxn07684 | NAD + 3-Hydroxy-OPC6-CoA <=> H+ + NADH + 3-Oxo-OPC6-CoA | cytosol | 1.1.1.35 | QQR26030_1 | -
rxn07689 | Acetyl-CoA + (+)-7-Isojasmonic acid CoA <=> CoA + 3-Oxo-OPC4-CoA | cytosol | 2.3.1.9, 2.3.1.16 | QQR26025_1 or QQR26026_1 | -
rxn07688 | NAD + 3-Hydroxy-OPC4-CoA <=> H+ + NADH + 3-Oxo-OPC4-CoA | cytosol | 1.1.1.35 | QQR26030_1 | -
rxn07727 | Acetyl-CoA + (4Z,7Z,10Z,13Z,16Z,19Z)-Docosahexaenoyl-CoA <=> CoA + (6Z,9Z,12Z,15Z,18Z,21Z)-3-Oxotetracosahexa-6,9,12,15,18,21-enoyl-CoA | cytosol | 2.3.1.9, 2.3.1.16 | QQR26025_1 or QQR26026_1 | -
rxn07743 | Acetyl-CoA + (4Z,7Z,10Z,13Z,16Z)-Docosapentaenoyl-CoA <=> CoA + (6Z,9Z,12Z,15Z,18Z)-3-Oxotetracosapenta-6,9,12,15,18-enoyl-CoA | cytosol | 2.3.1.9, 2.3.1.16 | QQR26025_1 or QQR26026_1 | -
7-methyl-3-oxo-6-octenoyl-CoA:acetyl-CoA C-acyltransferase | CoA + 7-Methyl-3-oxo-6-octenoyl-CoA <=> Acetyl-CoA + 5-Methylhex-4-enoyl-CoA | cytosol | 2.3.1.9, 2.3.1.16 | QQR26025_1 or QQR26026_1 | -
3-methylcrotonyl-CoA:acetyl-CoA C-acyltransferase | CoA + 5-Methyl-3-oxo-4-hexenoyl-CoA <=> H+ + Acetyl-CoA + Dimethylacryloyl-CoA | cytosol | 2.3.1.9, 2.3.1.16 | QQR26025_1 or QQR26026_1 | -
Butanoate:CoA ligase (AMP-forming) | ATP + CoA + Butyrate => PPi + H+ + AMP + Butyryl-CoA | cytosol | 6.2.1.2 | - | -
(S)-3-Hydroxybutanoyl-CoA:NAD+ oxidoreductase | NAD + (S)-3-Hydroxybutyryl-CoA <=> H+ + NADH + Acetoacetyl-CoA | cytosol | 1.1.1.35 | QQR26030_1 | -
(S)-3-Hydroxydodecanoyl-CoA hydro-lyase | (S)-3-Hydroxydodecanoyl-CoA <=> H2O + (2E)-Dodecenoyl-CoA | cytosol | 4.2.1.74 | QQR26031_1 | -
(S)-3-Hydroxyhexadecanoyl-CoA hydro-lyase | (S)-3-Hydroxyhexadecanoyl-CoA <=> H2O + (2E)-Hexadecenoyl-CoA | cytosol | 4.2.1.74 | QQR26031_1 | -
(S)-Hydroxydecanoyl-CoA hydro-lyase | (S)-Hydroxydecanoyl-CoA <=> H2O + (2E)-Decenoyl-CoA | cytosol | 4.2.1.74 | QQR26031_1 | -
(S)-Hydroxyoctanoyl-CoA hydro-lyase | (S)-Hydroxyoctanoyl-CoA <=> H2O + (2E)-Octenoyl-CoA | cytosol | 4.2.1.74 | QQR26031_1 | -
(S)-Hydroxyhexanoyl-CoA hydro-lyase | (S)-Hydroxyhexanoyl-CoA <=> H2O + (2E)-Hexenoyl-CoA | cytosol | 4.2.1.74 | QQR26031_1 | -
3alpha,7alpha,24-trihydroxy-5beta-cholestanoyl-CoA:NAD+ oxidoreductase | NAD + 3alpha,7alpha,24-Trihydroxy-5beta-cholestanoyl-CoA <=> H+ + NADH + 3alpha,7alpha-Dihydroxy-5beta-24-oxocholestanoyl-CoA | cytosol | 1.1.1.35 | QQR26030_1 | -
acetyl-CoA C-acyltransferase, putative / 3-ketoacyl-CoA thiolase, putative | CoA + 3alpha,7alpha-Dihydroxy-5beta-24-oxocholestanoyl-CoA => Propionyl-CoA + Chenodeoxyglycocholoyl-CoA | cytosol | 2.3.1.9, 2.3.1.16 | QQR26025_1 or QQR26026_1 | -
3alpha,7alpha,12alpha,24-tetrahydroxy-5beta-cholestanoyl-CoA:NAD+ oxidoreductase | NAD + 3alpha,7alpha,12alpha,24-Tetrahydroxy-5beta-cholestanoyl-CoA <=> H+ + NADH + 3alpha,7alpha,12alpha-Trihydroxy-5beta-24-oxocholestanoyl-CoA | cytosol | 1.1.1.35 | QQR26030_1 | -
3alpha,7alpha,12alpha,24-tetrahydroxy-5beta-cholestanoyl-CoA:NAD+ oxidoreductase | NAD + (24R,25R)-3alpha,7alpha,12alpha,24-Tetrahydroxy-5beta-cholestan-26- oyl-CoA <=> H+ + NADH + 3alpha,7alpha,12alpha-Trihydroxy-5beta-24-oxocholestanoyl-CoA | cytosol | 1.1.1.35 | QQR26030_1 | -
(3S)-3-Hydroxyacyl-CoA:NAD+ oxidoreductase | NAD + (Hydroxymethylphenyl)succinyl-CoA <=> H+ + NADH + Benzoylsuccinyl-CoA | cytosol | 1.1.1.35 | QQR26030_1 | -
(S)-3-hydroxyacyl-CoA:NAD+ oxidoreductase | H+ + NADH + 3-Oxoadipyl-CoA => NAD + (3S)-3-Hydroxyadipyl-CoA | cytosol | 1.1.1.35 | QQR26030_1 | -
(3S)-3-Hydroxyacyl-CoA hydro-lyase | (S)-3-Hydroxyacyl-CoA <=> H2O + trans-2-Enoyl-CoA | cytosol | 4.2.1.74 | QQR26031_1 | -
rxn07679 | 3-Hydroxy-OPC8-CoA <=> H2O + trans-2-Enoyl-OPC8-CoA | cytosol | 4.2.1.74 | QQR26031_1 | -
rxn07683 | 3-Hydroxy-OPC6-CoA <=> H2O + trans-2-Enoyl-OPC6-CoA | cytosol | 4.2.1.74 | QQR26031_1 | -
rxn07687 | 3-Hydroxy-OPC4-CoA <=> H2O + trans-2-Enoyl-OPC4-CoA | cytosol | 4.2.1.74 | QQR26031_1 | -
3-hydroxy-5-methylhex-4-enoyl-CoA:NAD+ oxidoreductase | NAD + 3-Hydroxy-5-methylhex-4-enoyl-CoA <=> H+ + NADH + 5-Methyl-3-oxo-4-hexenoyl-CoA | cytosol | 1.1.1.35 | QQR26030_1 | -
3-hydroxyacyl-CoA dehydrogenase (3-oxooctadecanoyl-CoA) | NAD + (S)-3-Hydroxyoctadecanoyl-CoA => H+ + NADH + 3-Oxostearoyl-CoA | cytosol | 1.1.1.35 | QQR26030_1 | -
3-ketoacyl-CoA thiolase | CoA + 3-Oxostearoyl-CoA => H+ + Acetyl-CoA + Palmitoyl-CoA | cytosol | 2.3.1.9, 2.3.1.16 | QQR26025_1 or QQR26026_1 | -
3-Hydroxy-2-methylpropanoate:NAD+ oxidoreductase | NAD + (2R)-3-hydroxy-2-methylpropanoate <=> H+ + NADH + (2S)-2-methyl-3-oxopropanoate | cytosol | 1.1.1.35 | QQR26030_1 | -

Subsystem: fatty acid salvage